Lactobacillus paracasei subsp. paracasei Lpp43 (Tjmoutinho/Lactobacillus): Nicotinate and nicotinamide metabolism
Organism: Lacticaseibacillus paracasei subsp. paracasei Lpp43
10 reactions and 9 genes.
The model file names no subsystems; reactions are grouped by the subsystem or pathway that their identifiers have in BiGG, VMH, KEGG or MetaCyc, so a group may be only a fragment of its pathway.

1. N-Ribosylnicotinamide:orthophosphate ribosyltransferase, EC 2.4.2.1
   Phosphate + N-Ribosylnicotinamide <-> H+ + Nicotinamide + Ribose 1-phosphate  (cytosol)
   Genes: 1256212_._3_._peg_._1511

2. Nicotinamide amidohydrolase, EC 3.5.1.19, 3.5.1.4
   H2O + Nicotinamide -> NH3 + Niacin  (cytosol)
   Genes: 1256212_._3_._peg_._805

3. Nicotinate D-ribonucleoside:orthophosphate ribosyltransferase, EC 2.4.2.1
   Phosphate + Nicotinate D-ribonucleoside <-> H+ + Niacin + Ribose 1-phosphate  (cytosol)
   Genes: 1256212_._3_._peg_._1511

4. Nicotinate D-ribonucleotide:diphosphate phosphoribosyltransferase, EC 2.4.2.11
   PPi + Nicotinate ribonucleotide <-> PRPP + Niacin  (cytosol)
   Genes: 1256212_._3_._peg_._804 or 1256212_._3_._peg_._957

5. Nicotinate-nucleotide:pyrophosphate phosphoribosyltransferase (carboxylating), EC 2.4.2.19
   H+ + PRPP + Quinolinate -> CO2 + PPi + Nicotinate ribonucleotide  (cytosol)
   Genes: 1256212_._3_._peg_._1742

6. ATP:nicotinamide-nucleotide adenylyltransferase, EC 2.7.7.1, 2.7.7.18
   ATP + Nicotinate ribonucleotide <-> PPi + Deamido-NAD  (cytosol)
   Genes: 1256212_._3_._peg_._3097 or 1256212_._3_._peg_._3097

7. deamido-NAD+:ammonia ligase (AMP-forming), EC 6.3.1.5, 6.3.5.1
   ATP + NH3 + Deamido-NAD -> NAD + PPi + AMP + 2 H+  (cytosol)
   Genes: 1256212_._3_._peg_._959

8. ATP:N-ribosylnicotinamide 5'-phosphotransferase, EC 2.7.1.22
   ATP + N-Ribosylnicotinamide <-> ADP + H+ + Nicotinamide ribonucleotide  (cytosol)
   Genes: 1256212_._3_._peg_._2053

9. ATP:nicotinamide-nucleotide adenylyltransferase, EC 2.7.7.1, 2.7.7.18
   ATP + Nicotinamide ribonucleotide <-> NAD + PPi  (cytosol)
   Genes: 1256212_._3_._peg_._3097

10. ATP:NAD+ 2'-phosphotransferase, EC 2.7.1.23
   ATP + NAD <-> NADP + ADP + H+  (cytosol)
   Genes: 1256212_._3_._peg_._12